CA (cumbof/muODE): cob(II)yrinate a,c-diamide biosynthesis II (late cobalt incorporation)
Organism: an organism or community that the file does not name
4 reactions and 2 genes.

- S-Adenosyl-L-methionine + Precorrin 4 <=> H+ + S-Adenosyl-homocysteine + Precorrin 5 in the cytosol. S-adenosyl-L-methionine:precorrin-4 C11 methyltransferase (EC 2.1.1.133), encoded by AAVN02000001_1_40.
- S-Adenosyl-L-methionine + Cobalt-precorrin 3 <=> S-Adenosyl-homocysteine + Cobalt-precorrin 4 in the cytosol. precorrin-3B C17-methyltransferase (EC 2.1.1.272), no gene assigned.
- S-Adenosyl-L-methionine + Cobalt-precorrin 4 => H+ + S-Adenosyl-homocysteine + Cobalt-precorrin 5 in the cytosol. cobalt-precorrin-4 methyltransferase (EC 2.1.1.133), encoded by AAVN02000001_1_40.
- 2 H2O + 2 ATP + 2 L-Glutamine + Hydrogenobyrinate => 2 Phosphate + 2 H+ + 2 ADP + 2 L-Glutamate + Hydrogenobyrinate diamide in the cytosol. rxn06887 (EC 6.3.5.9), encoded by AAVN02000001_1_34.

Genes: AAVN02000001_1_40, AAVN02000001_1_34